Nucleotide Salvage Pathway in an organism or community that the file does not name
Subsystem of SRR9274875.asm1 (Gibbons-Lab/2021_microbiome_course_data), a genome-scale metabolic model of an organism or community that the file does not name. It holds 93 reactions and 41 genes.
The model file names no subsystems; reactions are grouped by the subsystem or pathway that their identifiers have in BiGG, VMH, KEGG or MetaCyc, so a group may be only a fragment of its pathway.

- 3 UMP + H2O → Phosphate + Uridine in the periplasm. 3'-nucleotidase (UMP) (periplasm) (EC 3.1.3.6), encoded by k141_38_39. Rhea 27890, 27891; KEGG R01877; MetaNetX MNXR94932.
- 3 CMP + H2O → Cytidine + Phosphate in the periplasm. 3'-nucleotidase (CMP) (periplasm) (EC 3.1.3.6), encoded by k141_38_39. Rhea 27894, 27895; KEGG R02370; MetaNetX MNXR94934.
- 3 AMP + H2O → Adenosine + Phosphate in the periplasm. 3'-nucleotidase (AMP) (periplasm) (EC 3.1.3.6), encoded by k141_38_39. Rhea 27898, 27899; KEGG R01562; MetaNetX MNXR94935.
- Guanosine 3 phosphate + H2O → Guanosine + Phosphate in the periplasm. 3'-nucleotidase (GMP) (periplasm) (EC 3.1.3.6), encoded by k141_38_39. Rhea 27862, 27863; KEGG R02148; MetaNetX MNXR94936.
- AMP + ATP ⇌ 2 ADP in the cytosol. Adenylate kinase (EC 2.7.4.3), encoded by k141_51_188. Rhea 12973, 12974; KEGG R00127; MetaNetX MNXR95450.
- AMP + GTP ⇌ ADP + GDP in the cytosol. Adentylate kinase (GTP) (EC 2.7.4.10, 2.7.4.4), encoded by k141_49_17 or k141_51_188. Rhea 29863, 29864; MetaNetX MNXR95452.
- ATP → CAMP + Diphosphate in the cytosol. Adenylate cyclase (EC 4.6.1.1), encoded by k141_46_169. Rhea 15389, 15390; KEGG R00089; MetaNetX MNXR95444.
- CAMP + H2O → AMP + H+ in the cytosol. 3',5'-cyclic-nucleotide phosphodiesterase (EC 3.1.4.17, 3.1.4.53), no gene assigned. Rhea 25277, 25278; KEGG R00191; MetaNetX MNXR95886.
- Adenosine + ATP → ADP + AMP + H+ in the cytosol. Adenosine kinase (EC 2.7.1.20, 2.7.1.74), encoded by k141_51_188. Rhea 20824, 20825; KEGG R00185; MetaNetX MNXR95456.
- ADPribose + H2O → AMP + 2 H+ + Alpha-D-Ribose 5-phosphate in the cytosol. ADPribose diphosphatase (EC 3.6.1.13), encoded by k141_35_134. MetaNetX MNXR95480.
- Adenine + 5-Phospho-alpha-D-ribose 1-diphosphate → AMP + Diphosphate in the cytosol. Adenine phosphoribosyltransferase (EC 2.4.2.7, 2.4.2.8), encoded by k141_35_5 or k141_51_132. Rhea 16609, 16610; KEGG R00190; MetaNetX MNXR95482.
- 2 ATP + H+ → P1,P4-Bis(5'-adenosyl) tetraphosphate + Diphosphate in the cytosol. Ap4A synthetase (EC 2.7.7), encoded by k141_51_154. Rhea 34935, 34936; MetaNetX MNXR95858.
- P1,P4-Bis(5'-adenosyl) tetraphosphate + H2O → 2 ADP + 2 H+ in the cytosol. Ap4A hydrolase (EC 3.6.1.41), no gene assigned. Rhea 24252, 24253; KEGG R00125; MetaNetX MNXR95856.
- ATP + H2O + H+ → ITP + Ammonium in the cytosol. ATP amine hydrolysis (spontaneous) (EC 3.5.4.17, 3.5.4.18), spontaneous (no gene). Rhea 13037, 13038; KEGG R00088; MetaNetX MNXR96130.
- AMP + ITP ⇌ ADP + IDP in the cytosol. Adentylate kinase (ITP), encoded by k141_51_188. Rhea 29867, 29868; MetaNetX MNXR95453.
- H2O + ITP → H+ + IMP + Diphosphate in the cytosol. Nucleoside triphosphate pyrophosphorylase (itp) (EC 3.6.1.-, 3.6.1.8, 3.6.1.9), encoded by k141_51_299. Rhea 29399, 29400; KEGG R00720; MetaNetX MNXR102056.
- ATP + CMP ⇌ ADP + CDP in the cytosol. Cytidylate kinase (CMP) (EC 2.7.4.14, 2.7.4.25), encoded by k141_21_3. Rhea 11600, 11601; KEGG R00512; MetaNetX MNXR97047.
- ATP + CDP ⇌ ADP + CTP in the cytosol. Nucleoside-diphosphate kinase (ATP:CDP) (EC 2.7.4.6), encoded by k141_51_188. Rhea 25237, 25238; KEGG R00570; MetaNetX MNXR101936.
- CTP + H2O → CDP + H+ + Phosphate in the cytosol. Nucleoside-triphosphatase (CTP) (EC 3.6.1.15, 3.6.1.5), encoded by k141_51_300. Rhea 29387, 29388; KEGG R00569; MetaNetX MNXR102045.
- CDP + H+ + Phosphoenolpyruvate → CTP + Pyruvate in the cytosol. Pyruvate kinase(4) (EC 2.7.1.40), encoded by k141_35_138. KEGG R00572; MetaNetX MNXR103373.
- CTP + H2O → CMP + H+ + Diphosphate in the cytosol. Nucleoside triphosphate pyrophosphorylase (ctp) (EC 3.6.1.65, 3.6.1.8, 3.6.1.9), encoded by k141_27_36. Rhea 27762, 27763; KEGG R00515; MetaNetX MNXR102053.
- CTP + Reduced thioredoxin → DCTP + H2O + Oxidized thioredoxin in the cytosol. Ribonucleoside triphosphate reductase  CTP (EC 1.17.4.2), encoded by k141_10_13 or k141_27_24 or (k141_27_23 and k141_27_24). KEGG R02022; MetaNetX MNXR104076.
- DCTP + H2O + H+ → DUTP + Ammonium in the cytosol. DCTP deaminase (EC 3.5.4.13), encoded by k141_39_14 or k141_51_122. Rhea 22680, 22681; KEGG R02325; MetaNetX MNXR97201.
- DUTP + H2O → DUMP + H+ + Diphosphate in the cytosol. DUTP diphosphatase (EC 3.6.1.-, 3.6.1.23, 3.6.1.9), encoded by k141_46_117 or k141_46_203 or k141_51_299. Rhea 10248, 10249; KEGG R02100; MetaNetX MNXR97822.
- DUMP + H2O → Deoxyuridine + Phosphate in the cytosol. 5'-nucleotidase (dUMP) (EC 3.1.3.5, 3.1.3.89), encoded by k141_49_12. Rhea 29355, 29356; KEGG R02102; MetaNetX MNXR102028.
- DUMP + 5,10-Methylenetetrahydrofolate → 7,8-Dihydrofolate + DTMP in the cytosol. Thymidylate synthase (EC 2.1.1.45), encoded by k141_51_142. Rhea 12104, 12105; KEGG R02101; MetaNetX MNXR104889.
- ATP + DTMP ⇌ ADP + DTDP in the cytosol. DTMP kinase (EC 2.7.4.12, 2.7.4.13, 2.7.4.9), encoded by k141_33_12. Rhea 13517, 13518; KEGG R02094; MetaNetX MNXR97804.
- ATP + DTDP ⇌ ADP + DTTP in the cytosol. Nucleoside-diphosphate kinase (ATP:dTDP) (EC 2.7.4.6), encoded by k141_51_188. Rhea 27682, 27683; KEGG R02093; MetaNetX MNXR101937.
- DTTP + H2O → DTMP + H+ + Diphosphate in the cytosol. Nucleoside triphosphate pyrophosphorylase (dttp) (EC 3.6.1.19, 3.6.1.9), encoded by k141_46_117. Rhea 28534, 28535; KEGG R11323; MetaNetX MNXR97809.
- DTMP + H2O → Phosphate + Thymidine in the cytosol. 5'-nucleotidase (dTMP) (EC 3.1.3.35, 3.1.3.5, 3.1.3.89), encoded by k141_49_12. Rhea 11080, 11081; KEGG R01569; MetaNetX MNXR102035.
- ATP + Thymidine → ADP + DTMP + H+ in the cytosol. Thymidine kinase (ATP:thymidine) (EC 2.7.1.145, 2.7.1.21), encoded by k141_33_12. Rhea 19129, 19130; KEGG R01567; MetaNetX MNXR104885.
- Phosphate + Thymidine ⇌ 2-Deoxy-D-ribose 1-phosphate + Thymine in the cytosol. Thymidine phosphorylase (EC 2.4.2.2, 2.4.2.4), no gene assigned. Rhea 16037, 16038; KEGG R01570; MetaNetX MNXR104887.
- Deoxyinosine + Phosphate ⇌ 2-Deoxy-D-ribose 1-phosphate + Hypoxanthine in the cytosol. Purine-nucleoside phosphorylase (Deoxyinosine) (EC 2.4.2.1, 2.4.2.4), no gene assigned. Rhea 27750, 27751; KEGG R02748; MetaNetX MNXR103348.
- Hypoxanthine + 5-Phospho-alpha-D-ribose 1-diphosphate → IMP + Diphosphate in the cytosol. Hypoxanthine phosphoribosyltransferase (Hypoxanthine) (EC 2.4.2.8), encoded by k141_51_132. Rhea 17973, 17974; KEGG R01132; MetaNetX MNXR100752.
- DTDP + H+ + Phosphoenolpyruvate → DTTP + Pyruvate in the cytosol. RE2954, encoded by k141_35_138.
- ATP + DUMP ⇌ ADP + DUDP in the cytosol. Uridylate kinase (dUMP) (EC 2.7.4.13, 2.7.4.4, 2.7.4.9), encoded by k141_21_3 or k141_33_12 or k141_35_29. Rhea 30655, 30656; KEGG R02098; MetaNetX MNXR105160.
- ATP + DUDP ⇌ ADP + DUTP in the cytosol. Nucleoside-diphosphate kinase (ATP:dUDP) (EC 2.7.4.6), encoded by k141_51_188. Rhea 28582, 28583; KEGG R02331; MetaNetX MNXR101938.
- ATP + DCDP ⇌ ADP + DCTP in the cytosol. Nucleoside-diphosphate kinase (ATP:dCDP) (EC 2.7.4.6), encoded by k141_51_188. Rhea 27678, 27679; KEGG R02326; MetaNetX MNXR101939.
- DCTP + H2O → DCMP + H+ + Diphosphate in the cytosol. Nucleoside triphosphate pyrophosphorylase (dctp) (EC 3.6.1.12, 3.6.1.65, 3.6.1.9), encoded by k141_27_36 or k141_46_117. Rhea 22636, 22637; KEGG R01668; MetaNetX MNXR97203.
- ATP + DCMP ⇌ ADP + DCDP in the cytosol. Cytidylate kinase (dCMP) (EC 2.7.4.13, 2.7.4.14, 2.7.4.25), encoded by k141_21_3. Rhea 25094, 25095; KEGG R01665; MetaNetX MNXR97053.
- CTP + Flavodoxin (reduced) - obsolete → DCTP + Flavodoxin (oxidized) - obsolete + H2O in the cytosol. Ribonucleoside-triphosphate reductase (CTP) (flavodoxin), encoded by k141_27_24 or (k141_27_23 and k141_27_24). MetaNetX MNXR104077.
- CDP + Reduced thioredoxin → DCDP + H2O + Oxidized thioredoxin in the cytosol. Ribonucleoside-diphosphate reductase (CDP) (EC 1.17.4.1), encoded by k141_10_13. KEGG R02024; MetaNetX MNXR104064.
- ATP + DAMP ⇌ ADP + DADP in the cytosol. Deoxyadenylate kinase (EC 2.7.4.11, 2.7.4.13, 2.7.4.3), encoded by k141_51_188. Rhea 23100, 23101; KEGG R01547; MetaNetX MNXR96117.
- ATP + DADP ⇌ ADP + DATP in the cytosol. Nucleoside-diphosphate kinase (ATP:dADP) (EC 2.7.4.6), encoded by k141_51_188. Rhea 27674, 27675; KEGG R01137; MetaNetX MNXR101940.
- DATP + H2O + H+ → DITP(4-) + Ammonium in the cytosol. DATP amine hydrolysis (spontaneous), spontaneous (no gene). MetaNetX MNXR97174.
- DITP(4-) + H2O → DIMP C10H12N4O7P + H+ + Diphosphate in the cytosol. Nucleoside triphosphate pyrophosphorylase (ditp) (EC 3.6.1.-, 3.6.1.66), encoded by k141_51_299. Rhea 28342, 28343; KEGG R03531; MetaNetX MNXR102050.
- DIMP C10H12N4O7P + H2O → Deoxyinosine + Phosphate in the cytosol. 5'-nucleotidase (dIMP), no gene assigned. Rhea 29383, 29384; MetaNetX MNXR102031.
- Deoxycytidine + H2O + H+ → Deoxyuridine + Ammonium in the cytosol. Deoxycytidine deaminase (EC 3.5.4.5), encoded by k141_51_122. Rhea 13433, 13434; KEGG R02485; MetaNetX MNXR97207.
- 2 GTP → Cyclic diguanosine monophosphate + 2 Diphosphate in the cytosol. Diguanylate cyclase, encoded by k141_28_99 or k141_35_150 or k141_51_252. MetaNetX MNXR97353.
- 5,6-dihydrouracil + NAD+ ⇌ H+ + NADH + Uracil in the cytosol. Dihydrouracil dehydrogenase (NAD) (EC 1.3.1.1), encoded by k141_0_65. Rhea 20189, 20190; KEGG R00977; MetaNetX MNXR97816.
- 5-Phospho-alpha-D-ribose 1-diphosphate + Uracil → Diphosphate + UMP in the cytosol. Uracil phosphoribosyltransferase (EC 2.4.2.9), encoded by k141_0_160. Rhea 13017, 13018; KEGG R00966; MetaNetX MNXR105142.
- H2O + UMP → Phosphate + Uridine in the cytosol. 5'-nucleotidase (UMP) (EC 3.1.3.5), encoded by k141_49_12. Rhea 29359, 29360; KEGG R00963; MetaNetX MNXR102032.
- ATP + UMP ⇌ ADP + UDP in the cytosol. UMP kinase (EC 2.7.4.14, 2.7.4.22, 2.7.4.4), encoded by k141_21_3 or k141_35_29 or (k141_21_3 and k141_35_29). Rhea 24400, 24401; KEGG R00158; MetaNetX MNXR105118.
- GTP + 2 H2O → GMP + 2 H+ + 2 Phosphate in the cytosol. GTP diphosphohydrolase (EC 3.6.1.5), encoded by k141_46_204. MetaNetX MNXR100458.
- ATP + GMP ⇌ ADP + GDP in the cytosol. Guanylate kinase (GMP:ATP) (EC 2.7.4.8), encoded by k141_49_17. Rhea 20780, 20781; KEGG R00332; MetaNetX MNXR100144.
- GTP + H2O + H+ → Ammonium + XTP in the cytosol. GTP amine hydrolysis (spontaneous), spontaneous (no gene). MetaNetX MNXR100459.
- H2O + XTP → H+ + Diphosphate + Xanthosine 5'-phosphate in the cytosol. Nucleoside triphosphate pyrophosphorylase (xtp) (EC 3.6.1.-, 3.6.1.66), encoded by k141_51_299. Rhea 28610, 28611; KEGG R02720; MetaNetX MNXR102051.
- GTP → 3',5'-Cyclic GMP + Diphosphate in the cytosol. Guanylate cyclase (EC 4.6.1.1, 4.6.1.2), encoded by k141_28_99 or k141_46_171. Rhea 13665, 13666; KEGG R00434; MetaNetX MNXR100463.
- 3',5'-Cyclic GMP + H2O → GMP + H+ in the cytosol. 3',5'-cyclic-nucleotide phosphodiesterase (EC 3.1.4.17, 3.1.4.35), encoded by k141_28_99. Rhea 16957, 16958; KEGG R01234; MetaNetX MNXR100078.
- H2O + Inosine → Hypoxanthine + D-Ribose in the cytosol. Inosine hydrolase (EC 3.2.2.1, 3.2.2.2, 3.2.2.8), encoded by k141_28_23 or k141_46_22. Rhea 16657, 16658; KEGG R01770; MetaNetX MNXR100844.
- 5-Phosphoguanylyl(3->5)guanosine + H2O → 2 GMP + H+ in the cytosol. Linear diguanylate phosphodiesterase, encoded by k141_28_99. MetaNetX MNXR101036.
- ATP + GDP ⇌ ADP + GTP in the cytosol. Nucleoside-diphosphate kinase (ATP:GDP) (EC 2.7.4.6), encoded by k141_51_188. Rhea 27686, 27687; KEGG R00330; MetaNetX MNXR96119.
- ATP + UDP ⇌ ADP + UTP in the cytosol. Nucleoside-diphosphate kinase (ATP:UDP) (EC 2.7.4.6), encoded by k141_51_188. Rhea 25098, 25099; KEGG R00156; MetaNetX MNXR101935.
- H2O + UTP → H+ + Diphosphate + UMP in the cytosol. Nucleoside triphosphate pyrophosphorylase (utp) (EC 3.6.1.8, 3.6.1.9), encoded by k141_51_299. Rhea 29395, 29396; KEGG R00662; MetaNetX MNXR102055.
- Reduced thioredoxin + UTP → DUTP + H2O + Oxidized thioredoxin in the cytosol. Ribonucleoside triphosphate reductase  UTP (EC 1.17.4.2), encoded by k141_10_13 or k141_27_24 or (k141_27_23 and k141_27_24). KEGG R02023; MetaNetX MNXR104079.
- Flavodoxin (reduced) - obsolete + UTP → DUTP + Flavodoxin (oxidized) - obsolete + H2O in the cytosol. Ribonucleoside-triphosphate reductase (UTP) (flavodoxin), encoded by k141_27_24 or (k141_27_23 and k141_27_24). MetaNetX MNXR104080.
- ATP + H+ + Nicotinate D-ribonucleotide ⇌ Deamino-NAD+ + Diphosphate in the cytosol. Nicotinate-nucleotide adenylyltransferase (EC 2.7.7.1, 2.7.7.18), encoded by k141_14_113. Rhea 22860, 22861; KEGG R03005; MetaNetX MNXR101978.
- H2O + UMP → Phosphate + Uridine in the periplasm. 5'-nucleotidase (UMP) (EC 3.1.3.5), encoded by k141_38_39. Rhea 29359, 29360; KEGG R00963; MetaNetX MNXR102032.
- CMP + H2O → Cytidine + Phosphate in the periplasm. 5'-nucleotidase (CMP) (EC 3.1.3.5, 3.1.3.91), encoded by k141_38_39. Rhea 29367, 29368; KEGG R00511; MetaNetX MNXR102034.
- AMP + H2O → Adenosine + Phosphate in the periplasm. 5'-nucleotidase (AMP) (EC 3.1.3.5), encoded by k141_38_39. Rhea 29375, 29376; KEGG R00183; MetaNetX MNXR102037.
- GMP + H2O → Guanosine + Phosphate in the periplasm. 5'-nucleotidase (GMP) (EC 3.1.3.5), encoded by k141_38_39. Rhea 27714, 27715; KEGG R01227; MetaNetX MNXR100381.
- GTP + H2O → GDP + H+ + Phosphate in the cytosol. Nucleoside-triphosphatase (GTP) (EC 3.6.1.15, 3.6.1.5, 3.6.5.1, 3.6.5.2, 3.6.5.3, 3.6.5.4, 3.6.5.5, 3.6.5.6), encoded by k141_46_90 or k141_49_24 or k141_51_176 or (k141_49_23 and k141_49_24). Rhea 19669, 19670; KEGG R00335; MetaNetX MNXR102043.
- GTP + H2O → GMP + H+ + Diphosphate in the cytosol. Nucleoside triphosphate pyrophosphorylase (gtp) (EC 3.6.1.-, 3.6.1.8, 3.6.1.9), encoded by k141_27_36 or k141_51_299. Rhea 29391, 29392; KEGG R00426; MetaNetX MNXR102052.
- GTP + H2O → Guanosine + Inorganic triphosphate in the cytosol. Nucleoside triphosphate tripolyhydrolase, encoded by k141_51_34. Rhea 30559, 30560; MetaNetX MNXR102058.
- Guanosine + Phosphate ⇌ Guanine + Alpha-D-Ribose 1-phosphate in the cytosol. Purine-nucleoside phosphorylase (Guanosine) (EC 2.4.2.1, 2.4.2.15), no gene assigned. Rhea 13233, 13234; KEGG R02147; MetaNetX MNXR103345.
- Guanine + H2O + H+ → Ammonium + Xanthine in the cytosol. Guanine deaminase (EC 3.5.4.3), encoded by k141_39_10. Rhea 14665, 14666; KEGG R01676; MetaNetX MNXR100464.
- Phosphate + Xanthosine ⇌ Alpha-D-Ribose 1-phosphate + Xanthine in the cytosol. Purine-nucleoside phosphorylase (Xanthosine) (EC 2.4.2.-, 2.4.2.1), no gene assigned. Rhea 27638, 27639; KEGG R02297; MetaNetX MNXR103349.
- 5-Phospho-alpha-D-ribose 1-diphosphate + Xanthine → Diphosphate + Xanthosine 5'-phosphate in the cytosol. Xanthine phosphoribosyltransferase (EC 2.4.2.22, 2.4.2.8), encoded by k141_35_123 or k141_51_132. Rhea 10800, 10801; KEGG R02142; MetaNetX MNXR105243.
- Guanine + 5-Phospho-alpha-D-ribose 1-diphosphate → GMP + Diphosphate in the cytosol. Guanine phosphoribosyltransferase (EC 2.4.2.22, 2.4.2.7, 2.4.2.8), encoded by k141_35_5 or k141_51_132. Rhea 25424, 25425; KEGG R01229; MetaNetX MNXR100409.
- H+ + Phosphoenolpyruvate + UDP → Pyruvate + UTP in the cytosol. Pyruvate kinase(2) (EC 2.7.1.40), encoded by k141_35_138. KEGG R00659; MetaNetX MNXR103372.
- GDP + H+ + Phosphoenolpyruvate → GTP + Pyruvate in the cytosol. Pyruvate kinase(3) (EC 2.7.1.40), encoded by k141_35_138. Rhea 30295, 30296; KEGG R00430; MetaNetX MNXR100460.
- ADP + Reduced thioredoxin → DADP + H2O + Oxidized thioredoxin in the cytosol. Ribonucleoside-diphosphate reductase (ADP) (EC 1.17.4.1), encoded by k141_10_13. KEGG R02017; MetaNetX MNXR104060.
- GDP + Reduced thioredoxin → DGDP + H2O + Oxidized thioredoxin in the cytosol. Ribonucleoside-diphosphate reductase (GDP) (EC 1.17.4.1), encoded by k141_10_13. KEGG R02019; MetaNetX MNXR104062.
- ATP + DGMP ⇌ ADP + DGDP in the cytosol. Deoxyguanylate kinase (dGMP:ATP) (EC 2.7.4.12, 2.7.4.13, 2.7.4.8), encoded by k141_49_17. Rhea 12697, 12698; KEGG R02090; MetaNetX MNXR97320.
- ATP + DGDP ⇌ ADP + DGTP in the cytosol. Nucleoside-diphosphate kinase (ATP:dGDP) (EC 2.7.4.6), encoded by k141_51_188. Rhea 27690, 27691; KEGG R01857; MetaNetX MNXR96118.
- DGTP + H2O → DGMP + H+ + Diphosphate in the cytosol. Nucleoside triphosphate pyrophosphorylase (dgtp) (EC 3.6.1.-, 3.6.1.19, 3.6.1.9), encoded by k141_27_36 or k141_51_299. Rhea 28362, 28363; KEGG R01855; MetaNetX MNXR102049.
- DGTP + H2O → Deoxyguanosine + Inorganic triphosphate in the cytosol. Nucleoside triphosphate tripolyhydrolase (EC 3.1.5.1), encoded by k141_51_34. Rhea 15193, 15194; KEGG R01856; MetaNetX MNXR102057.
- Reduced thioredoxin + UDP → DUDP + H2O + Oxidized thioredoxin in the cytosol. Ribonucleoside-diphosphate reductase (UDP) (EC 1.17.4.1), encoded by k141_10_13. KEGG R02018; MetaNetX MNXR104066.
- ATP + Reduced thioredoxin → DATP + H2O + Oxidized thioredoxin in the cytosol. Ribonucleoside triphosphate reductase  ATP (EC 1.17.4.2), encoded by k141_10_13 or k141_27_24 or (k141_27_23 and k141_27_24). KEGG R02014; MetaNetX MNXR104070.
- ATP + Flavodoxin (reduced) - obsolete → DATP + Flavodoxin (oxidized) - obsolete + H2O in the cytosol. Ribonucleoside-triphosphate reductase (ATP) (flavodoxin), encoded by k141_27_24 or (k141_27_23 and k141_27_24). MetaNetX MNXR104071.
- GTP + Reduced thioredoxin → DGTP + H2O + Oxidized thioredoxin in the cytosol. Ribonucleoside triphosphate reductase  GTP (EC 1.17.4.2), encoded by k141_10_13 or k141_27_24 or (k141_27_23 and k141_27_24). KEGG R02020; MetaNetX MNXR104073.
- Flavodoxin (reduced) - obsolete + GTP → DGTP + Flavodoxin (oxidized) - obsolete + H2O in the cytosol. Ribonucleoside-triphosphate reductase (GTP) (flavodoxin), encoded by k141_27_24 or (k141_27_23 and k141_27_24). MetaNetX MNXR104074.
- H2O + Xanthosine → D-Ribose + Xanthine in the cytosol. Xanthosine hydrolase (EC 3.2.2.1), encoded by k141_46_22. Rhea 27994, 27995; KEGG R02143; MetaNetX MNXR105245.

Genes: k141_38_39, k141_51_188, k141_49_17, k141_46_169, k141_35_134, k141_35_5, k141_51_132, k141_51_154, k141_21_3, k141_39_14, k141_51_122, k141_28_99, k141_35_150, k141_51_252, k141_33_12, k141_0_65, k141_46_117, k141_46_203, k141_51_299, k141_46_204, k141_46_171, k141_39_10, k141_28_23, k141_46_22, k141_14_113, k141_49_12, k141_46_90, k141_49_24, k141_51_176, k141_49_23, k141_51_300, k141_27_36, k141_51_34, k141_35_138, k141_10_13, k141_27_24, k141_27_23, k141_51_142, k141_35_29, k141_0_160, k141_35_123